Methane metabolism in Gardnerella vaginalis
Subsystem of 2702.191 (emmamglass/PATHGENN), a genome-scale metabolic model of Gardnerella vaginalis. It holds 3 reactions and 3 genes.
The model file names no subsystems; reactions are grouped by the subsystem or pathway that their identifiers have in BiGG, VMH, KEGG or MetaCyc, so a group may be only a fragment of its pathway.
Identifiers like gvg:HMPREF0421_21239 are KEGG genes, often of other species, which seem to stand in for this genome's matching genes.

- D-arabino-6-Phospho-hex-3-ulose ⇌ D-fructose-6-phosphate in the cytosol. D-Arabino-Hex-3-Ulose-6-Phosphate Isomerase (EC 5.3.1.27), encoded by gvg:HMPREF0421_21239.
- CO2 + 3 H+ + Reducedferredoxin ⇌ CO + H2O + Oxidizedferredoxin in the cytosol. carbon-monoxide,water:ferredoxin oxidoreductase (EC 1.2.7.4), encoded by cthm:CFE_0172.
- Glycerone-phosphate + Glyceraldehyde3-phosphate ⇌ D-fructose-1,6-bisphosphate in the cytosol. Fructose-Bisphosphate Aldolase, Putative (EC 4.1.2.13), encoded by gvh:HMPREF9231_1338.

Genes: gvg:HMPREF0421_21239, cthm:CFE_0172, gvh:HMPREF9231_1338